KBase model GCF_000993785.2: Cofactor and Prosthetic Group Biosynthesis
Organism: Streptomyces xiamenensis
5 reactions and 10 genes.
The model file names no subsystems; reactions are grouped by the subsystem or pathway that their identifiers have in BiGG, VMH, KEGG or MetaCyc, so a group may be only a fragment of its pathway.

1. Biotin synthase, EC 2.8.1.6
   S-Adenosyl-L-methionine + S + Dethiobiotin → L-Methionine + H+ + BIOT + 5'-Deoxyadenosine  (cytosol)
   Genes: SXIM_RS24785

2. 2C-methyl-D-erythritol 2,4 cyclodiphosphate dehydratase
   NADH + H+ + 2-C-methyl-D-erythritol2-4-cyclodiphosphate → H2O + NAD + 1-Hydroxy-2-methyl-2-butenyl 4-diphosphate  (cytosol)
   Genes: SXIM_RS03005 and SXIM_RS21720

3. thiazole phosphate synthesis
   ATP + L-Tyrosine + L-Cysteine + 1-deoxy-D-xylulose5-phosphate → H2O + CO2 + PPi + AMP + L-Alanine + 2 H+ + 4-Methyl-5--2-phosphoethyl-thiazole + 4-Hydroxy-benzylalcohol  (cytosol)
   Genes: SXIM_RS24470 and SXIM_RS05275 and SXIM_RS18335 and SXIM_RS20975 and SXIM_RS05085 and SXIM_RS05080 and SXIM_RS07715

4. S-adenosylmethione:2-demethylmenaquinone methyltransferase
   S-Adenosyl-L-methionine + 2-Demethylmenaquinone 8 → S-Adenosyl-homocysteine + H+ + Menaquinone 8  (cytosol)

5. 4-amino-2-methyl-5-phosphomethylpyrimidine synthetase
   H2O + NAD + AIR → NADH + 2 Formate + 4 H+ + 4-Amino-5-phosphomethyl-2-methylpyrimidine  (cytosol)

Genes: SXIM_RS24785, SXIM_RS03005, SXIM_RS21720, SXIM_RS24470, SXIM_RS05275, SXIM_RS18335, SXIM_RS20975, SXIM_RS05085, SXIM_RS05080, SXIM_RS07715